human erythrocyte (charlesrocabert/MetEvolSim): genome-scale metabolic model of Homo sapiens
File bordbar2015.xml in the GitHub repository charlesrocabert/MetEvolSim.
This model describes the glycolysis and central carbon metabolism of human erythrocytes.

The model has 143 reactions, 169 metabolites and 0 genes. Metabolites by compartment: cytoplasm 112, plasma 57.
The model file names no subsystems; reactions are grouped by the subsystem or pathway that their identifiers have in BiGG, VMH, KEGG or MetaCyc, so a group may be only a fragment of its pathway.

Subsystems (reactions, genes):
- Transport, extracellular: 44, 0
- Nucleotide Salvage Pathway: 17, 0
- Glycolysis / Gluconeogenesis: 14, 0
- Exchange and demand reactions: 9, 0
- Pentose phosphate pathway: 8, 0
- Arginine and proline metabolism: 6, 0
- Glutathione metabolism: 4, 0
- Alternate Carbon Metabolism: 4, 0
- Cysteine and methionine metabolism: 3, 0
- Transport: 3, 0
- Purine and Pyrimidine Biosynthesis: 3, 0
- Citric Acid Cycle: 3, 0
- Urea cycle/amino group metabolism: 2, 0
- Methionine Metabolism: 2, 0
- Glutamate metabolism: 2, 0
- Cofactor and Prosthetic Group Biosynthesis: 2, 0
- Reactions with no subsystem: 2, 0
- Transport of unknown mechanism: 2, 0
- Fructose and mannose metabolism: 2, 0
- Methionine and cysteine metabolism: 1, 0
- Nucleotides: 1, 0
- ROS Detoxification: 1, 0
- ': 1, 0
- Ascorbate and aldarate metabolism: 1, 0
- Butanoate metabolism: 1, 0
- Tyrosine, Tryptophan, and Phenylalanine Metabolism: 1, 0
- Anaplerotic Reactions: 1, 0
- Histidine metabolism: 1, 0
- Alanine and Aspartate Metabolism: 1, 0
- Purine catabolism: 1, 0